Degradation of aromatic compounds - Elizabethkingia miricola
KEGG pathway elb01220
Organism: Elizabethkingia miricola (Prokaryotes > Bacteria > Bacteroidota > Elizabethkingia)
Projected from a reference pathway through KEGG orthologs, so not all of it need apply to this organism.
Class: Pathway map

Microorganisms are known to be capable of degrading diverse chemical substances including man-made chemicals in the environment that are mostly aromatic compounds. This diagram illustrates combination patterns of reaction modules for biodegradation of aromatic compounds, consisting of three main types of ring dihydroxylation modules, followed by meta- or ortho-cleavage modules, together with an optional preprocessing module for converting methyl group to carboxyl group on the aromatic ring.

## Reactions
- 5-Carboxymethyl-2-hydroxymuconate <=> 5-Carboxy-2-oxohept-3-enedioate (R04379, EC 5.3.3.10). Catalysed by 5-carboxymethyl-2-hydroxymuconate isomerase: VO54_02085.
- 1-Hydroxymethylnaphthalene => 1-Naphthaldehyde. 1-Hydroxymethylnaphthalene + NAD+ <=> 1-Naphthaldehyde + NADH + H+ (R06917, EC 1.1.1.1). Catalysed by alcohol dehydrogenase, propanol-preferring: VO54_03492.
- (2-Naphthyl)methanol => 2-Naphthaldehyde. (2-Naphthyl)methanol + NAD+ <=> 2-Naphthaldehyde + NADH + H+ (R06927, EC 1.1.1.1). Catalysed by alcohol dehydrogenase, propanol-preferring: VO54_03492.
